A KEGG organism pathway
Organism: Massilia forsythiae (Prokaryotes > Bacteria > Betaproteobacteria > Massilia)
Derived from the reference map by orthology, which does not show that the pathway is active here.
Only part of this genome's gene assignments is listed here. (part 3 of 3)

## Further reactions
CDP-diacylglycerol <=> Phosphatidylserine. CDP-diacylglycerol + L-Serine <=> CMP + Phosphatidylserine (R01800, EC 2.7.8.8). Catalysed by CDP-diacylglycerol---serine O-phosphatidyltransferase: pssA (HH212_09555), pssA (HH212_15835).
Phosphatidylserine <=> Phosphatidylethanolamine. Phosphatidylserine <=> Phosphatidylethanolamine + CO2 (R02055, EC 4.1.1.65). Catalysed by phosphatidylserine decarboxylase: psd (HH212_23930).
Phosphatidate <=> CDP-diacylglycerol. CTP + Phosphatidate <=> Diphosphate + CDP-diacylglycerol (R01799, EC 2.7.7.41). Catalysed by phosphatidate cytidylyltransferase: HH212_18425.
Phosphatidate <=> 1-Acyl-sn-glycerol 3-phosphate. Phosphatidate + CoA <=> 1-Acyl-sn-glycerol 3-phosphate + Acyl-CoA (R02241, EC 2.3.1.51). Catalysed by 1-acyl-sn-glycerol-3-phosphate acyltransferase: HH212_11755, HH212_11800.
Phosphatidylcholine <=> 1,2-Diacyl-sn-glycerol. Phosphatidylcholine + H2O <=> 1,2-Diacyl-sn-glycerol + Choline phosphate (R01312, EC 3.1.4.3). Catalysed by phospholipase C: HH212_17785.
1,2-Diacyl-sn-glycerol <=> Phosphatidate. ATP + 1,2-Diacyl-sn-glycerol <=> ADP + Phosphatidate (R02240, EC 2.7.1.107). Catalysed by diacylglycerol kinase (ATP): HH212_13145.
Phosphatidylethanolamine <=> 1,2-Diacyl-sn-glycerol. Phosphatidylethanolamine + H2O <=> 1,2-Diacyl-sn-glycerol + Ethanolamine phosphate (R02052, EC 3.1.4.3). Catalysed by phospholipase C: HH212_17785.
ADP <=> ATP. ATP + NDP <=> ADP + Nucleoside triphosphate (R00331, EC 2.7.4.6). Catalysed by nucleoside-diphosphate kinase: ndk (HH212_15455).
L-Glutamate 5-semialdehyde <=> L-Glutamyl 5-phosphate. L-Glutamate 5-semialdehyde + Orthophosphate + NADP+ <=> L-Glutamyl 5-phosphate + NADPH + H+ (R03313, EC 1.2.1.41). Catalysed by glutamate-5-semialdehyde dehydrogenase: HH212_10335.
N-Acetyl-L-glutamate 5-semialdehyde <=> N-Acetyl-L-glutamate 5-phosphate. N-Acetyl-L-glutamate 5-semialdehyde + Orthophosphate + NADP+ <=> N-Acetyl-L-glutamate 5-phosphate + NADPH + H+ (R03443, EC 1.2.1.38). Catalysed by N-acetyl-gamma-glutamyl-phosphate reductase: HH212_04230.
S-Adenosylmethioninamine + Putrescine <=> Spermidine. S-Adenosylmethioninamine + Putrescine <=> 5'-Methylthioadenosine + Spermidine (R01920, EC 2.5.1.16). Catalysed by spermidine synthase: HH212_20705, HH212_25435.
sn-Glycerol 3-phosphate <=> Glycerone phosphate. sn-Glycerol 3-phosphate + NAD+ <=> Glycerone phosphate + NADH + H+ (R00842, EC 1.1.1.94). Catalysed by glycerol-3-phosphate dehydrogenase (NAD(P)+): HH212_07055.
sn-Glycerol 3-phosphate <=> Glycerone phosphate. sn-Glycerol 3-phosphate + NADP+ <=> Glycerone phosphate + NADPH + H+ (R00844, EC 1.1.1.94). Catalysed by glycerol-3-phosphate dehydrogenase (NAD(P)+): HH212_07055.
sn-Glycerol 3-phosphate <=> Glycerone phosphate. sn-Glycerol 3-phosphate + FAD <=> Glycerone phosphate + FADH2 (R00848, EC 1.1.5.3). Catalysed by glycerol-3-phosphate dehydrogenase: glpD (HH212_17880).
sn-Glycerol 3-phosphate <=> 1-Acyl-sn-glycerol 3-phosphate. Acyl phosphate + sn-Glycerol 3-phosphate <=> 1-Acyl-sn-glycerol 3-phosphate + Orthophosphate (R12241, EC 2.3.1.275). Catalysed by acyl phosphate:glycerol-3-phosphate acyltransferase: plsY (HH212_12015).
D-Ribulose 5-phosphate <=> D-Xylulose 5-phosphate (R01529, EC 5.1.3.1). Catalysed by ribulose-phosphate 3-epimerase: rpe (HH212_04855).
2-Polyprenyl-6-methoxy-1,4-benzoquinone <=> 2-Polyprenyl-3-methyl-6-methoxy-1,4-benzoquinone. 2-Polyprenyl-6-methoxy-1,4-benzoquinone + S-Adenosyl-L-methionine <=> 2-Polyprenyl-3-methyl-6-methoxy-1,4-benzoquinone + S-Adenosyl-L-homocysteine (R08774). Catalysed by demethylmenaquinone methyltransferase / 2-methoxy-6-polyprenyl-1,4-benzoquinol methylase: ubiE.
2-Polyprenyl-3-methyl-6-methoxy-1,4-benzoquinone <=> 2-Polyprenyl-3-methyl-5-hydroxy-6-methoxy-1,4-benzoquinone. 2-Polyprenyl-3-methyl-6-methoxy-1,4-benzoquinone + Reduced acceptor + Oxygen <=> 2-Polyprenyl-3-methyl-5-hydroxy-6-methoxy-1,4-benzoquinone + Acceptor + H2O (R08775, EC 1.14.13.-). Catalysed by 3-demethoxyubiquinol 3-hydroxylase: coq7.
D-Fructose 1,6-bisphosphate <=> Glycerone phosphate + D-Glyceraldehyde 3-phosphate (R01068, EC 4.1.2.13). Catalysed by fructose-bisphosphate aldolase, class II: HH212_10765.
D-Glyceraldehyde 3-phosphate <=> Glycerone phosphate (R01015, EC 5.3.1.1). Catalysed by triosephosphate isomerase (TIM): HH212_15950.
D-Glyceraldehyde 3-phosphate <=> 3-Phospho-D-glyceroyl phosphate. D-Glyceraldehyde 3-phosphate + Orthophosphate + NAD+ <=> 3-Phospho-D-glyceroyl phosphate + NADH + H+ (R01061, EC 1.2.1.12). Catalysed by glyceraldehyde 3-phosphate dehydrogenase (phosphorylating): gap (HH212_02690).
D-Glyceraldehyde 3-phosphate + D-Fructose 6-phosphate <=> D-Erythrose 4-phosphate + D-Xylulose 5-phosphate. D-Fructose 6-phosphate + D-Glyceraldehyde 3-phosphate <=> D-Erythrose 4-phosphate + D-Xylulose 5-phosphate (R01067, EC 2.2.1.1). Catalysed by transketolase: tkt (HH212_02695).
D-Glyceraldehyde 3-phosphate + Sedoheptulose 7-phosphate <=> D-Xylulose 5-phosphate + D-Ribose 5-phosphate. Sedoheptulose 7-phosphate + D-Glyceraldehyde 3-phosphate <=> D-Ribose 5-phosphate + D-Xylulose 5-phosphate (R01641, EC 2.2.1.1). Catalysed by transketolase: tkt.
D-Ribose 5-phosphate <=> 5-Phospho-alpha-D-ribose 1-diphosphate. ATP + D-Ribose 5-phosphate <=> AMP + 5-Phospho-alpha-D-ribose 1-diphosphate (R01049, EC 2.7.6.1). Catalysed by ribose-phosphate pyrophosphokinase: HH212_06050.
D-Ribose 5-phosphate <=> D-Ribulose 5-phosphate (R01056, EC 5.3.1.6). Catalysed by ribose 5-phosphate isomerase A: rpiA (HH212_14110).
D-Glyceraldehyde 3-phosphate + Sedoheptulose 7-phosphate <=> D-Erythrose 4-phosphate + D-Fructose 6-phosphate. Sedoheptulose 7-phosphate + D-Glyceraldehyde 3-phosphate <=> D-Erythrose 4-phosphate + D-Fructose 6-phosphate (R08575, EC 2.2.1.2). Catalysed by transaldolase: tal (HH212_13920).
D-Fructose 6-phosphate <=> D-Fructose 1,6-bisphosphate. D-Fructose 1,6-bisphosphate + H2O <=> D-Fructose 6-phosphate + Orthophosphate (R00762, EC 3.1.3.11). Catalysed by fructose-1,6-bisphosphatase I: HH212_12480.
2-Oxoadipate <=> Glutaryl-CoA. 2-Oxoadipate + CoA + NAD+ <=> Glutaryl-CoA + CO2 + NADH + H+ (R01933, EC 1.2.1.-). Catalysed by dihydrolipoyl dehydrogenase: HH212_08915, lpdA, HH212_21105; 2-oxoglutarate dehydrogenase E2 component (dihydrolipoamide succinyltransferase): odhB.
Glutaryl-CoA <=> Crotonoyl-CoA. Glutaryl-CoA + Electron-transferring flavoprotein <=> Crotonoyl-CoA + Reduced electron-transferring flavoprotein + CO2 (R02488, EC 1.3.8.6). Catalysed by glutaryl-CoA dehydrogenase: HH212_10805.
Indole <=> L-Tryptophan. L-Serine + Indole <=> L-Tryptophan + H2O (R00674, EC 4.2.1.20). Catalysed by tryptophan synthase alpha chain: HH212_14775; tryptophan synthase beta chain: trpB.
S-Adenosyl-L-methionine <=> S-Adenosylmethioninamine. S-Adenosyl-L-methionine + H+ <=> S-Adenosylmethioninamine + CO2 (R00178, EC 4.1.1.50). Catalysed by S-adenosylmethionine decarboxylase: speD (HH212_20730).
L-Arginine <=> Agmatine. L-Arginine <=> Agmatine + CO2 (R00566, EC 4.1.1.19). Catalysed by arginine decarboxylase: HH212_23170.
Prephenate <=> 3-(4-Hydroxyphenyl)pyruvate. Prephenate + NAD+ <=> 3-(4-Hydroxyphenyl)pyruvate + CO2 + NADH + H+ (R01728, EC 1.3.1.12). Catalysed by prephenate dehydrogenase: HH212_01285.
Isocitrate <=> Oxalosuccinate. Isocitrate + NADP+ <=> Oxalosuccinate + NADPH + H+ (R01899, EC 1.1.1.42). Catalysed by isocitrate dehydrogenase: icd (HH212_00765), HH212_08290.
Oxalosuccinate <=> 2-Oxoglutarate. Oxalosuccinate <=> 2-Oxoglutarate + CO2 (R00268, EC 1.1.1.42). Catalysed by isocitrate dehydrogenase: icd, HH212_08290.
(S)-Malate <=> Fumarate. (S)-Malate <=> Fumarate + H2O (R01082, EC 4.2.1.2). Catalysed by fumarate hydratase, class I: HH212_02170; fumarate hydratase, class II: fumC (HH212_01425).
D-Glucose 1-phosphate <=> alpha-D-Glucose 6-phosphate (R00959, EC 5.4.2.2). Catalysed by phosphoglucomutase: HH212_12720; phosphomannomutase / phosphoglucomutase: HH212_11775.
alpha-D-Glucose 6-phosphate <=> beta-D-Glucose 6-phosphate (R02739, EC 5.3.1.9). Catalysed by glucose-6-phosphate isomerase: pgi (HH212_14075).
beta-D-Glucose 6-phosphate <=> D-Glucono-1,5-lactone 6-phosphate. beta-D-Glucose 6-phosphate + NADP+ <=> D-Glucono-1,5-lactone 6-phosphate + NADPH + H+ (R02736, EC 1.1.1.363, 1.1.1.49). Catalysed by glucose-6-phosphate 1-dehydrogenase: zwf (HH212_13990), zwf (HH212_19150).
beta-D-Glucose 6-phosphate <=> D-Glucono-1,5-lactone 6-phosphate. beta-D-Glucose 6-phosphate + NAD+ <=> D-Glucono-1,5-lactone 6-phosphate + NADH + H+ (R10907, EC 1.1.1.363). Catalysed by glucose-6-phosphate 1-dehydrogenase: zwf.
alpha-D-Glucose 6-phosphate <=> beta-D-Fructose 6-phosphate (R02740, EC 5.3.1.9). Catalysed by glucose-6-phosphate isomerase: pgi.
alpha-D-Glucose 6-phosphate <=> D-Fructose 6-phosphate (R13199, EC 5.3.1.9). Catalysed by glucose-6-phosphate isomerase: pgi.
D-Glucose 1-phosphate <=> D-Glucose 6-phosphate (R08639, EC 5.4.2.2). Catalysed by phosphoglucomutase: HH212_12720; phosphomannomutase / phosphoglucomutase: HH212_11775.
D-Glucose 6-phosphate <=> D-Glucose. ATP + D-Glucose <=> ADP + D-Glucose 6-phosphate (R00299, EC 2.7.1.2). Catalysed by glucokinase: HH212_02570, HH212_12735, glk (HH212_12780), glk (HH212_20940), HH212_24540.
D-Gluconic acid <=> 6-Phospho-D-gluconate. ATP + D-Gluconic acid <=> ADP + 6-Phospho-D-gluconate (R01737, EC 2.7.1.12). Catalysed by gluconokinase: HH212_09315.
D-Glucose 6-phosphate <=> D-Fructose 6-phosphate (R00771, EC 5.3.1.9). Catalysed by glucose-6-phosphate isomerase: pgi.
1D-myo-Inositol 3-phosphate <=> myo-Inositol. 1D-myo-Inositol 3-phosphate + H2O <=> myo-Inositol + Orthophosphate (R01187, EC 3.1.3.25). Catalysed by myo-inositol-1(or 4)-monophosphatase: HH212_25855.
Starch <=> D-Glucose 1-phosphate. Starch + Orthophosphate <=> Amylose + D-Glucose 1-phosphate (R02111, EC 2.4.1.1). Catalysed by glycogen phosphorylase: HH212_17190.
Starch <=> Maltose + Dextrin. Starch <=> Dextrin + Maltose (R02112, EC 3.2.1.1). Catalysed by alpha-amylase: HH212_12570.
Maltodextrin <=> Maltose. Maltodextrin + H2O <=> Maltose (R11262, EC 3.2.1.1). Catalysed by alpha-amylase: HH212_12570.
L-Homoserine <=> O-Succinyl-L-homoserine. Succinyl-CoA + L-Homoserine <=> CoA + O-Succinyl-L-homoserine (R01777, EC 2.3.1.46). Catalysed by homoserine O-acetyltransferase/O-succinyltransferase: HH212_04550.
Succinate <=> Succinyl-CoA. ATP + Succinate + CoA <=> ADP + Orthophosphate + Succinyl-CoA (R00405, EC 6.2.1.5). Catalysed by succinyl-CoA synthetase alpha subunit: sucD (HH212_10695); succinyl-CoA synthetase beta subunit: sucC (HH212_10690).
Succinate <=> Fumarate. Quinone + Succinate <=> Hydroquinone + Fumarate (R02164, EC 1.3.5.1). Catalysed by succinate dehydrogenase flavoprotein subunit: HH212_15240; succinate dehydrogenase iron-sulfur subunit: HH212_15245; succinate dehydrogenase cytochrome b subunit: sdhC (HH212_15230); succinate dehydrogenase membrane anchor subunit: sdhD (HH212_15235).
L-Threonine <=> Glycine. L-Threonine <=> Glycine + Acetaldehyde (R00751, EC 4.1.2.48). Catalysed by threonine aldolase: ltaE (HH212_15780).
L-Threonine <=> 2-Oxobutanoate. L-Threonine <=> 2-Oxobutanoate + Ammonia (R00996, EC 4.3.1.19). Catalysed by threonine dehydratase: ilvA.
Links Echinenone and 3'-Hydroxyechinenone. Echinenone + 2 Reduced ferredoxin + H+ + Oxygen <=> 3'-Hydroxyechinenone + 2 Oxidized ferredoxin + H2O (R07561, EC 1.14.15.24). Catalysed by beta-carotene 3-hydroxylase: HH212_04360.
Links 3'-Hydroxyechinenone and Adonixanthin. 3'-Hydroxyechinenone + 2 Reduced ferredoxin + H+ + Oxygen <=> Adonixanthin + 2 Oxidized ferredoxin + H2O (R07569, EC 1.14.15.24). Catalysed by beta-carotene 3-hydroxylase: HH212_04360.
Echinenone <=> 3-Hydroxyechinenone. Echinenone + 2 Reduced ferredoxin + H+ + Oxygen <=> 3-Hydroxyechinenone + 2 Oxidized ferredoxin + H2O (R07562, EC 1.14.15.24). Catalysed by beta-carotene 3-hydroxylase: HH212_04360.
3-Hydroxyechinenone <=> Adonixanthin. 3-Hydroxyechinenone + 2 Reduced ferredoxin + H+ + Oxygen <=> Adonixanthin + 2 Oxidized ferredoxin + H2O (R07570, EC 1.14.15.24). Catalysed by beta-carotene 3-hydroxylase: HH212_04360.
Zeaxanthin <=> Zeaxanthin diglucoside. Zeaxanthin + 2 UDP-glucose <=> Zeaxanthin diglucoside + 2 UDP (R07574, EC 2.4.1.276). Catalysed by zeaxanthin glucosyltransferase: HH212_04340.
Penicillin <=> 6-Aminopenicillanate. Penicillin + H2O <=> Carboxylate + 6-Aminopenicillanate (R02170, EC 3.5.1.11). Catalysed by penicillin G amidase: HH212_00235, HH212_17035, HH212_26595.
Fe-coproporphyrin III <=> Coproporphyrin III. Fe-coproporphyrin III + 2 H+ <=> Coproporphyrin III + Fe2+ (R11329, EC 4.99.1.9). Catalysed by protoporphyrin/coproporphyrin ferrochelatase: HH212_10520.
Aminofructose 6-phosphate <=> Iminoerythrose 4-phosphate. Aminofructose 6-phosphate + D-Ribose 5-phosphate <=> Iminoerythrose 4-phosphate + Sedoheptulose 7-phosphate (R06590, EC 2.2.1.1). Catalysed by transketolase: tkt.
AMP <=> ADP. ATP + AMP <=> 2 ADP (R00127, EC 2.7.4.3). Catalysed by adenylate kinase: adk (HH212_01080).
IMP <=> 1-(5'-Phosphoribosyl)-5-formamido-4-imidazolecarboxamide. IMP + H2O <=> 1-(5'-Phosphoribosyl)-5-formamido-4-imidazolecarboxamide (R01127, EC 3.5.4.10). Catalysed by phosphoribosylaminoimidazolecarboxamide formyltransferase / IMP cyclohydrolase: purH (HH212_04170).
IMP <=> Xanthosine 5'-phosphate. IMP + NAD+ + H2O <=> Xanthosine 5'-phosphate + NADH + H+ (R01130, EC 1.1.1.205). Catalysed by IMP dehydrogenase: guaB (HH212_18570).
Xanthosine 5'-phosphate <=> Xanthine. Xanthosine 5'-phosphate + Diphosphate <=> Xanthine + 5-Phospho-alpha-D-ribose 1-diphosphate (R02142, EC 2.4.2.8). Catalysed by hypoxanthine phosphoribosyltransferase: HH212_07890.
Xanthosine 5'-phosphate <=> Xanthosine. Xanthosine 5'-phosphate + H2O <=> Xanthosine + Orthophosphate (R02719, EC 3.1.3.5). Catalysed by 5'-nucleotidase: HH212_00420, HH212_03290; 5'/3'-nucleotidase: surE (HH212_15410).
Xanthosine <=> Xanthine. Xanthosine + Orthophosphate <=> Xanthine + alpha-D-Ribose 1-phosphate (R02297, EC 2.4.2.1). Catalysed by purine-nucleoside phosphorylase: xapA (HH212_03205).
L-Asparagine <=> L-Aspartate. L-Asparagine + H2O <=> L-Aspartate + Ammonia (R00485, EC 3.5.1.1). Catalysed by L-asparaginase: HH212_09155.
Sulfate <=> Adenylyl sulfate. ATP + Sulfate <=> Diphosphate + Adenylyl sulfate (R00529, EC 2.7.7.4). Catalysed by sulfate adenylyltransferase subunit 1: HH212_00640; sulfate adenylyltransferase subunit 2: cysD (HH212_00635).
Ethanol <=> Acetaldehyde. Ethanol + NADP+ <=> Acetaldehyde + NADPH + H+ (R00746, EC 1.1.1.2). Catalysed by alcohol dehydrogenase (NADP+): HH212_12790, HH212_19915.
Ethanol <=> Acetaldehyde. Ethanol + NAD+ <=> Acetaldehyde + NADH + H+ (R00754, EC 1.1.1.1). Catalysed by S-(hydroxymethyl)glutathione dehydrogenase / alcohol dehydrogenase: HH212_04120, HH212_09655.
5-Phosphoribosylamine <=> 5-Phospho-alpha-D-ribose 1-diphosphate. 5-Phosphoribosylamine + Diphosphate + L-Glutamate <=> L-Glutamine + 5-Phospho-alpha-D-ribose 1-diphosphate + H2O (R01072, EC 2.4.2.14). Catalysed by amidophosphoribosyltransferase: purF (HH212_14805).
Butanoyl-CoA <=> Crotonoyl-CoA. Butanoyl-CoA + FAD <=> FADH2 + Crotonoyl-CoA (R01175, EC 1.3.8.1). Catalysed by butyryl-CoA dehydrogenase: HH212_08655.
alpha-D-Glucose <=> beta-D-Glucose (R01602, EC 5.1.3.3). Catalysed by aldose 1-epimerase: HH212_02005.
beta-D-Glucose <=> beta-D-Glucose 6-phosphate. ATP + beta-D-Glucose <=> ADP + beta-D-Glucose 6-phosphate (R01600, EC 2.7.1.2). Catalysed by glucokinase: HH212_02570, HH212_12735, glk, HH212_24540.
Apo-[acyl-carrier protein] <=> Acyl-carrier protein. CoA + Apo-[acyl-carrier protein] <=> Adenosine 3',5'-bisphosphate + Acyl-carrier protein (R01625, EC 2.7.8.7). Catalysed by holo-[acyl-carrier protein] synthase: HH212_16930.
alpha-D-Glucose <=> alpha-D-Glucose 6-phosphate. ATP + alpha-D-Glucose <=> ADP + alpha-D-Glucose 6-phosphate (R01786, EC 2.7.1.2). Catalysed by glucokinase: HH212_02570, HH212_12735, glk, HH212_24540.
Prunasin <=> Mandelonitrile. Prunasin + H2O <=> Mandelonitrile + D-Glucose (R02558, EC 3.2.1.21). Catalysed by beta-glucosidase: HH212_06810, HH212_20310, HH212_20935; beta-glucosidase: HH212_24535.
Prunasin <=> Amygdalin. Prunasin + D-Glucose <=> Amygdalin + H2O (R02985, EC 3.2.1.21). Catalysed by beta-glucosidase: HH212_06810, HH212_20310, HH212_20935; beta-glucosidase: HH212_24535.
(S)-2-Methylbutanoyl-CoA <=> 2-Methylbut-2-enoyl-CoA. (S)-2-Methylbutanoyl-CoA + Acceptor <=> 2-Methylbut-2-enoyl-CoA + Reduced acceptor (R03172, EC 1.3.8.1). Catalysed by butyryl-CoA dehydrogenase: HH212_08655.
Links (S)-2-Methylbutanoyl-CoA and CoA. (S)-2-Methylbutanoyl-CoA + Enzyme N6-(dihydrolipoyl)lysine <=> CoA + [Dihydrolipoyllysine-residue (2-methylpropanoyl)transferase] S-(2-methylbutanoyl)dihydrolipoyllysine (R03174, EC 2.3.1.168). Catalysed by 2-oxoisovalerate dehydrogenase E2 component (dihydrolipoyl transacylase): HH212_21110.
(S,S)-Butane-2,3-diol <=> (S)-Acetoin. (S,S)-Butane-2,3-diol + NAD+ <=> (S)-Acetoin + NADH + H+ (R03707, EC 1.1.1.76). Catalysed by meso-butanediol dehydrogenase / (S,S)-butanediol dehydrogenase / diacetyl reductase: HH212_04375.
5-Phosphoribosylamine <=> 5'-Phosphoribosylglycinamide. ATP + 5-Phosphoribosylamine + Glycine <=> ADP + Orthophosphate + 5'-Phosphoribosylglycinamide (R04144, EC 6.3.4.13). Catalysed by phosphoribosylamine---glycine ligase: purD (HH212_12440).
5'-Phosphoribosylglycinamide <=> 5'-Phosphoribosyl-N-formylglycinamide. 10-Formyltetrahydrofolate + 5'-Phosphoribosylglycinamide <=> Tetrahydrofolate + 5'-Phosphoribosyl-N-formylglycinamide (R04325, EC 2.1.2.2). Catalysed by phosphoribosylglycinamide formyltransferase 1: HH212_13040.
5'-Phosphoribosyl-N-formylglycinamide <=> 2-(Formamido)-N1-(5'-phosphoribosyl)acetamidine. ATP + 5'-Phosphoribosyl-N-formylglycinamide + L-Glutamine + H2O <=> ADP + Orthophosphate + 2-(Formamido)-N1-(5'-phosphoribosyl)acetamidine + L-Glutamate (R04463, EC 6.3.5.3). Catalysed by phosphoribosylformylglycinamidine synthase: purL (HH212_22140).
2-(Formamido)-N1-(5'-phosphoribosyl)acetamidine <=> Aminoimidazole ribotide. ATP + 2-(Formamido)-N1-(5'-phosphoribosyl)acetamidine <=> ADP + Orthophosphate + Aminoimidazole ribotide (R04208, EC 6.3.3.1). Catalysed by phosphoribosylformylglycinamidine cyclo-ligase: purM (HH212_10645).
Aminoimidazole ribotide <=> 5-Carboxyamino-1-(5-phospho-D-ribosyl)imidazole. ATP + Aminoimidazole ribotide + HCO3- <=> ADP + Orthophosphate + 5-Carboxyamino-1-(5-phospho-D-ribosyl)imidazole (R07404, EC 6.3.4.18). Catalysed by 5-(carboxyamino)imidazole ribonucleotide synthase: HH212_10780.
5-Carboxyamino-1-(5-phospho-D-ribosyl)imidazole <=> 1-(5-Phospho-D-ribosyl)-5-amino-4-imidazolecarboxylate (R07405, EC 5.4.99.18). Catalysed by 5-(carboxyamino)imidazole ribonucleotide mutase: purE (HH212_10775).
1-(5-Phospho-D-ribosyl)-5-amino-4-imidazolecarboxylate <=> 1-(5'-Phosphoribosyl)-5-amino-4-(N-succinocarboxamide)-imidazole. ATP + 1-(5-Phospho-D-ribosyl)-5-amino-4-imidazolecarboxylate + L-Aspartate <=> ADP + Orthophosphate + 1-(5'-Phosphoribosyl)-5-amino-4-(N-succinocarboxamide)-imidazole (R04591, EC 6.3.2.6). Catalysed by phosphoribosylaminoimidazole-succinocarboxamide synthase: HH212_10770.
1-(5'-Phosphoribosyl)-5-amino-4-(N-succinocarboxamide)-imidazole <=> 1-(5'-Phosphoribosyl)-5-amino-4-imidazolecarboxamide. 1-(5'-Phosphoribosyl)-5-amino-4-(N-succinocarboxamide)-imidazole <=> Fumarate + 1-(5'-Phosphoribosyl)-5-amino-4-imidazolecarboxamide (R04559, EC 4.3.2.2). Catalysed by adenylosuccinate lyase: purB (HH212_10090).
1-(5'-Phosphoribosyl)-5-amino-4-imidazolecarboxamide <=> 1-(5'-Phosphoribosyl)-5-formamido-4-imidazolecarboxamide. 10-Formyltetrahydrofolate + 1-(5'-Phosphoribosyl)-5-amino-4-imidazolecarboxamide <=> Tetrahydrofolate + 1-(5'-Phosphoribosyl)-5-formamido-4-imidazolecarboxamide (R04560, EC 2.1.2.3). Catalysed by phosphoribosylaminoimidazolecarboxamide formyltransferase / IMP cyclohydrolase: purH.
5'-Phosphoribosylglycinamide <=> 5'-Phosphoribosyl-N-formylglycinamide. Formate + ATP + 5'-Phosphoribosylglycinamide <=> ADP + Orthophosphate + 5'-Phosphoribosyl-N-formylglycinamide (R06974, EC 6.3.1.21). Catalysed by phosphoribosylglycinamide formyltransferase 2: purT (HH212_15590).
2-Octaprenyl-6-methoxy-1,4-benzoquinone <=> 2-Octaprenyl-3-methyl-6-methoxy-1,4-benzoquinone. 2-Octaprenyl-6-methoxy-1,4-benzoquinone + S-Adenosyl-L-methionine <=> 2-Octaprenyl-3-methyl-6-methoxy-1,4-benzoquinone + S-Adenosyl-L-homocysteine (R04990). Catalysed by demethylmenaquinone methyltransferase / 2-methoxy-6-polyprenyl-1,4-benzoquinol methylase: ubiE.
Ethanol <=> Acetaldehyde. Ethanol + 2 Ferricytochrome c <=> 2 Ferrocytochrome c + Acetaldehyde + 2 H+ (R05198, EC 1.1.2.8). Catalysed by alcohol dehydrogenase (cytochrome c): HH212_08975.
2-Octaprenyl-3-methyl-5-hydroxy-6-methoxy-1,4-benzoquinone <=> Ubiquinone-8. 2-Octaprenyl-3-methyl-5-hydroxy-6-methoxy-1,4-benzoquinone + S-Adenosyl-L-methionine <=> Ubiquinone-8 + S-Adenosyl-L-homocysteine (R05614, EC 2.1.1.64). Catalysed by 2-polyprenyl-6-hydroxyphenyl methylase / 3-demethylubiquinone-9 3-methyltransferase: ubiG.
Diplopterol <=> Squalene. Squalene + H2O <=> Diplopterol (R07323, EC 4.2.1.129). Catalysed by squalene-hopene/tetraprenyl-beta-curcumene cyclase: shc (HH212_18840).
Ethanol <=> Acetaldehyde. Ethanol + Ubiquinone <=> Acetaldehyde + Ubiquinol (R09479, EC 1.1.5.5). Catalysed by alcohol dehydrogenase (quinone), cytochrome c subunit: HH212_25725.
meso-2,3-Butanediol <=> (R)-Acetoin. meso-2,3-Butanediol + NAD+ <=> (R)-Acetoin + NADH + H+ (R10505, EC 1.1.1.-). Catalysed by meso-butanediol dehydrogenase / (S,S)-butanediol dehydrogenase / diacetyl reductase: HH212_04375.
UDP-glucose <=> D-Glucose 1-phosphate. UTP + D-Glucose 1-phosphate <=> Diphosphate + UDP-glucose (R00289, EC 2.7.7.9). Catalysed by UTP--glucose-1-phosphate uridylyltransferase: galU (HH212_18265).
D-Fructose <=> D-Fructose 6-phosphate. ATP + D-Fructose <=> ADP + D-Fructose 6-phosphate (R00760, EC 2.7.1.4). Catalysed by fructokinase: HH212_06830.
Sucrose <=> D-Fructose. Sucrose + H2O <=> D-Fructose + D-Glucose (R00801, EC 3.2.1.20). Catalysed by alpha-glucosidase: HH212_03965, HH212_12775, HH212_17185.
UDP-glucose <=> alpha,alpha'-Trehalose 6-phosphate. UDP-glucose + alpha-D-Glucose 6-phosphate <=> UDP + alpha,alpha'-Trehalose 6-phosphate (R02737, EC 2.4.1.15). Catalysed by trehalose 6-phosphate synthase: HH212_01490.
alpha,alpha'-Trehalose 6-phosphate <=> alpha,alpha-Trehalose. alpha,alpha'-Trehalose 6-phosphate + H2O <=> alpha,alpha-Trehalose + Orthophosphate (R02778, EC 3.1.3.12). Catalysed by trehalose 6-phosphate phosphatase: otsB (HH212_01495).
(S)-3-Methyl-2-oxopentanoic acid + Enzyme N6-(lipoyl)lysine <=> [Dihydrolipoyllysine-residue (2-methylpropanoyl)transferase] S-(2-methylbutanoyl)dihydrolipoyllysine + CO2 (R04225, EC 1.2.4.4). Catalysed by 2-oxoisovalerate dehydrogenase E1 component subunit alpha: HH212_21120; 2-oxoisovalerate dehydrogenase E1 component subunit beta: HH212_21115.
Prephytoene diphosphate <=> all-trans-Phytoene + Diphosphate (R07270, EC 2.5.1.32). Catalysed by 15-cis-phytoene synthase: hpnD.
Enzyme N6-(dihydrolipoyl)lysine + NAD+ <=> Enzyme N6-(lipoyl)lysine + NADH + H+ (R07618, EC 1.8.1.4). Catalysed by dihydrolipoyl dehydrogenase: HH212_08915, lpdA, HH212_21105.

## Other genes on the map
plsX (HH212_16840): phosphate acyltransferase PlsX [K03621; EC 2.3.1.274]

Name of this pathway: Biosynthesis of secondary metabolites - Massilia forsythiae
KEGG pathway mfy01110

## Modules complete in this genome
Cysteine biosynthesis, serine => cysteine (M00021)
Shikimate pathway, phosphoenolpyruvate + erythrose-4P => chorismate (M00022)
Tryptophan biosynthesis, chorismate => tryptophan (M00023)
Phenylalanine biosynthesis, chorismate => phenylpyruvate => phenylalanine (M00024)
Riboflavin biosynthesis, plants and bacteria, GTP => riboflavin/FMN/FAD (M00125)
Histidine biosynthesis, PRPP => histidine (M00026)
Glyoxylate cycle (M00012)
Ubiquinone biosynthesis, prokaryotes, chorismate (+ polyprenyl-PP) => ubiquinol (M00117)
Threonine biosynthesis, aspartate => homoserine => threonine (M00018)
Lycopene biosynthesis, geranylgeranyl-PP => lycopene (M00097)
Leucine biosynthesis, 2-oxoisovalerate => 2-oxoisocaproate (M00432)
dTDP-L-Rha biosynthesis, Glc-1P => dTDP-L-Rha (M00793)

## Related pathways
Glycolysis / Gluconeogenesis; Citrate cycle (TCA cycle); Pentose phosphate pathway; Ascorbate and aldarate metabolism; Ubiquinone and other terpenoid-quinone biosynthesis; Arginine biosynthesis; Purine metabolism; Alanine, aspartate and glutamate metabolism; Glycine, serine and threonine metabolism; Monobactam biosynthesis; Cysteine and methionine metabolism; Valine, leucine and isoleucine degradation; Valine, leucine and isoleucine biosynthesis; Lysine biosynthesis; Carbapenem biosynthesis; Histidine metabolism; Tryptophan metabolism; Phenylalanine, tyrosine and tryptophan biosynthesis; Novobiocin biosynthesis; Cyanoamino acid metabolism; Starch and sucrose metabolism; Streptomycin biosynthesis; Polyketide sugar unit biosynthesis; Acarbose and validamycin biosynthesis; Glycerophospholipid metabolism; alpha-Linolenic acid metabolism; Glyoxylate and dicarboxylate metabolism; Butanoate metabolism; Riboflavin metabolism; Pantothenate and CoA biosynthesis; Porphyrin metabolism; Terpenoid backbone biosynthesis; Carotenoid biosynthesis; Sesquiterpenoid and triterpenoid biosynthesis; Biosynthesis of various plant secondary metabolites
